Pathway: Cyanoamino acid metabolism - Streptomyces sp. 769
KEGG pathway stre00460
Organism: Streptomyces sp. 769 (Prokaryotes > Bacteria > Actinomycetota > Streptomyces)
Genes are placed on KEGG's reference pathway by orthology. The organism may not use every step.
Class: Metabolism > Metabolism of other amino acids

Reactions:
  3-Cyano-L-alanine => gamma-Glutamyl-beta-cyanoalanine. 3-Cyano-L-alanine + L-Glutamate <=> gamma-Glutamyl-beta-cyanoalanine + H2O (R03970, EC 2.3.2.2). Catalysed by gamma-glutamyltranspeptidase / glutathione hydrolase: GZL_02543, GZL_02557.
  3-Aminopropiononitrile => gamma-Glutamyl-beta-aminopropiononitrile. 3-Aminopropiononitrile + L-Glutamate <=> gamma-Glutamyl-beta-aminopropiononitrile + H2O (R03971, EC 2.3.2.2). Catalysed by gamma-glutamyltranspeptidase / glutathione hydrolase: GZL_02543, GZL_02557.
  Dhurrin => (S)-4-Hydroxymandelonitrile. Dhurrin + H2O <=> (S)-4-Hydroxymandelonitrile + beta-D-Glucose (R10035, EC 3.2.1.21). Catalysed by beta-glucosidase: GZL_06093, GZL_03699, GZL_01716; beta-glucosidase: GZL_05871.
  Glycine <=> L-Serine. 5,10-Methylenetetrahydrofolate + Glycine + H2O <=> Tetrahydrofolate + L-Serine (R00945, EC 2.1.2.1). Catalysed by glycine hydroxymethyltransferase: GZL_03280, GZL_03382, GZL_03838, GZL_08949.
  Prunasin => Mandelonitrile. Prunasin + H2O <=> Mandelonitrile + D-Glucose (R02558, EC 3.2.1.21). Catalysed by beta-glucosidase: GZL_06093, GZL_03699, GZL_01716; beta-glucosidase: GZL_05871.
  Amygdalin => Prunasin. Prunasin + D-Glucose <=> Amygdalin + H2O (R02985, EC 3.2.1.21). Catalysed by beta-glucosidase: GZL_06093, GZL_03699, GZL_01716; beta-glucosidase: GZL_05871.
  Lotaustralin => (2R)-2-Hydroxy-2-methylbutanenitrile. Lotaustralin + H2O <=> (2R)-2-Hydroxy-2-methylbutanenitrile + beta-D-Glucose (R10039, EC 3.2.1.21). Catalysed by beta-glucosidase: GZL_06093, GZL_03699, GZL_01716; beta-glucosidase: GZL_05871.
  Linamarin => Acetone cyanohydrin. Linamarin + H2O <=> Acetone cyanohydrin + beta-D-Glucose (R10040, EC 3.2.1.21). Catalysed by beta-glucosidase: GZL_06093, GZL_03699, GZL_01716; beta-glucosidase: GZL_05871.
